Model Exported from COBRA Toolbox (hongzhonglu/yeast_GEM_multi_omics_analysis): Transport [erm, gm]
Organism: Saccharomyces cerevisiae S288C
32 reactions and 1 gene.

- diglyceride (1-16:0, 2-16:1) (s_2967) ⇌ diglyceride (1-16:0, 2-16:1) (s_2996) in the cytoplasm. diglyceride (1-16:0, 2-16:1) transport, ER membrane-Golgi membrane, no gene assigned.
- diglyceride (1-16:1, 2-16:1) (s_2969) ⇌ diglyceride (1-16:1, 2-16:1) (s_3000) in the cytoplasm. diglyceride (1-16:1, 2-16:1) transport, ER membrane-Golgi membrane, no gene assigned.
- diglyceride (1-18:0, 2-16:1) (s_2971) ⇌ diglyceride (1-18:0, 2-16:1) (s_3004) in the cytoplasm. diglyceride (1-18:0, 2-16:1) transport, ER membrane-Golgi membrane, no gene assigned.
- diglyceride (1-18:1, 2-16:1) (s_2973) ⇌ diglyceride (1-18:1, 2-16:1) (s_3008) in the cytoplasm. diglyceride (1-18:1, 2-16:1) transport, ER membrane-Golgi membrane, no gene assigned.
- diglyceride (1-16:0, 2-18:1) (s_2968) ⇌ diglyceride (1-16:0, 2-18:1) (s_2998) in the cytoplasm. diglyceride (1-16:0, 2-18:1) transport, ER membrane-Golgi membrane, no gene assigned.
- diglyceride (1-16:1, 2-18:1) (s_2970) ⇌ diglyceride (1-16:1, 2-18:1) (s_3002) in the cytoplasm. diglyceride (1-16:1, 2-18:1) transport, ER membrane-Golgi membrane, no gene assigned.
- diglyceride (1-18:0, 2-18:1) (s_2972) ⇌ diglyceride (1-18:0, 2-18:1) (s_3006) in the cytoplasm. diglyceride (1-18:0, 2-18:1) transport, ER membrane-Golgi membrane, no gene assigned.
- diglyceride (1-18:1, 2-18:1) (s_2974) ⇌ diglyceride (1-18:1, 2-18:1) (s_3010) in the cytoplasm. diglyceride (1-18:1, 2-18:1) transport, ER membrane-Golgi membrane, no gene assigned.
- phosphatidate (1-16:0, 2-16:1) (s_2954) ⇌ phosphatidate (1-16:0, 2-16:1) (s_2993) in the cytoplasm. phosphatidate (1-16:0, 2-16:1) transport, ER membrane-Golgi membrane, no gene assigned.
- phosphatidate (1-16:1, 2-16:1) (s_2956) ⇌ phosphatidate (1-16:1, 2-16:1) (s_2999) in the cytoplasm. phosphatidate (1-16:1, 2-16:1) transport, ER membrane-Golgi membrane, no gene assigned.
- phosphatidate (1-18:0, 2-16:1) (s_2958) ⇌ phosphatidate (1-18:0, 2-16:1) (s_3003) in the cytoplasm. phosphatidate (1-18:0, 2-16:1) transport, ER membrane-Golgi membrane, no gene assigned.
- phosphatidate (1-18:1, 2-16:1) (s_2960) ⇌ phosphatidate (1-18:1, 2-16:1) (s_3007) in the cytoplasm. phosphatidate (1-18:1, 2-16:1) transport, ER membrane-Golgi membrane, no gene assigned.
- phosphatidate (1-16:0, 2-18:1) (s_2955) ⇌ phosphatidate (1-16:0, 2-18:1) (s_2997) in the cytoplasm. phosphatidate (1-16:0, 2-18:1) transport, ER membrane-Golgi membrane, no gene assigned.
- phosphatidate (1-16:1, 2-18:1) (s_2957) ⇌ phosphatidate (1-16:1, 2-18:1) (s_3001) in the cytoplasm. phosphatidate (1-16:1, 2-18:1) transport, ER membrane-Golgi membrane, no gene assigned.
- phosphatidate (1-18:0, 2-18:1) (s_2959) ⇌ phosphatidate (1-18:0, 2-18:1) (s_3005) in the cytoplasm. phosphatidate (1-18:0, 2-18:1) transport, ER membrane-Golgi membrane, no gene assigned.
- phosphatidate (1-18:1, 2-18:1) (s_2961) ⇌ phosphatidate (1-18:1, 2-18:1) (s_3009) in the cytoplasm. phosphatidate (1-18:1, 2-18:1) transport, ER membrane-Golgi membrane, no gene assigned.
- 1-phosphatidyl-1D-myo-inositol (1-16:0, 2-16:1) (s_3118) ⇌ 1-phosphatidyl-1D-myo-inositol (1-16:0, 2-16:1) (s_3358) in the cytoplasm. 1-phosphatidyl-1D-myo-inositol (1-16:0, 2-16:1) transport, ER membrane-Golgi membrane, no gene assigned.
- 1-phosphatidyl-1D-myo-inositol (1-16:1, 2-16:1) (s_3119) ⇌ 1-phosphatidyl-1D-myo-inositol (1-16:1, 2-16:1) (s_3362) in the cytoplasm. 1-phosphatidyl-1D-myo-inositol (1-16:1, 2-16:1) transport, ER membrane-Golgi membrane, no gene assigned.
- 1-phosphatidyl-1D-myo-inositol (1-18:0, 2-16:1) (s_3120) ⇌ 1-phosphatidyl-1D-myo-inositol (1-18:0, 2-16:1) (s_3364) in the cytoplasm. 1-phosphatidyl-1D-myo-inositol (1-18:0, 2-16:1) transport, ER membrane-Golgi membrane, no gene assigned.
- 1-phosphatidyl-1D-myo-inositol (1-18:1, 2-16:1) (s_3121) ⇌ 1-phosphatidyl-1D-myo-inositol (1-18:1, 2-16:1) (s_3366) in the cytoplasm. 1-phosphatidyl-1D-myo-inositol (1-18:1, 2-16:1) transport, ER membrane-Golgi membrane, no gene assigned.
- 1-phosphatidyl-1D-myo-inositol (1-16:0, 2-18:1) (s_3122) ⇌ 1-phosphatidyl-1D-myo-inositol (1-16:0, 2-18:1) (s_3368) in the cytoplasm. 1-phosphatidyl-1D-myo-inositol (1-16:0, 2-18:1) transport, ER membrane-Golgi membrane, no gene assigned.
- 1-phosphatidyl-1D-myo-inositol (1-16:1, 2-18:1) (s_3123) ⇌ 1-phosphatidyl-1D-myo-inositol (1-16:1, 2-18:1) (s_3370) in the cytoplasm. 1-phosphatidyl-1D-myo-inositol (1-16:1, 2-18:1) transport, ER membrane-Golgi membrane, no gene assigned.
- 1-phosphatidyl-1D-myo-inositol (1-18:0, 2-18:1) (s_3124) ⇌ 1-phosphatidyl-1D-myo-inositol (1-18:0, 2-18:1) (s_3372) in the cytoplasm. 1-phosphatidyl-1D-myo-inositol (1-18:0, 2-18:1) transport, ER membrane-Golgi membrane, no gene assigned.
- 1-phosphatidyl-1D-myo-inositol (1-18:1, 2-18:1) (s_3125) ⇌ 1-phosphatidyl-1D-myo-inositol (1-18:1, 2-18:1) (s_3374) in the cytoplasm. 1-phosphatidyl-1D-myo-inositol (1-18:1, 2-18:1) transport, ER membrane-Golgi membrane, no gene assigned.
- phosphatidylethanolamine (1-16:0, 2-16:1) (s_3148) ⇌ phosphatidylethanolamine (1-16:0, 2-16:1) (s_3181) in the cytoplasm. phosphatidylethanolamine (1-16:0, 2-16:1) transport, Golgi membrane-ER membrane, encoded by DRS2 [YAL026C].
- phosphatidylethanolamine (1-16:1, 2-16:1) (s_3150) ⇌ phosphatidylethanolamine (1-16:1, 2-16:1) (s_3185) in the cytoplasm. phosphatidylethanolamine (1-16:1, 2-16:1) transport, Golgi membrane-ER membrane, encoded by DRS2 [YAL026C].
- phosphatidylethanolamine (1-18:0, 2-16:1) (s_3152) ⇌ phosphatidylethanolamine (1-18:0, 2-16:1) (s_3187) in the cytoplasm. phosphatidylethanolamine (1-18:0, 2-16:1) transport, Golgi membrane-ER membrane, encoded by DRS2 [YAL026C].
- phosphatidylethanolamine (1-18:1, 2-16:1) (s_3154) ⇌ phosphatidylethanolamine (1-18:1, 2-16:1) (s_3189) in the cytoplasm. phosphatidylethanolamine (1-18:1, 2-16:1) transport, Golgi membrane-ER membrane, encoded by DRS2 [YAL026C].
- phosphatidylethanolamine (1-16:0, 2-18:1) (s_3156) ⇌ phosphatidylethanolamine (1-16:0, 2-18:1) (s_3191) in the cytoplasm. phosphatidylethanolamine (1-16:0, 2-18:1) transport, Golgi membrane-ER membrane, encoded by DRS2 [YAL026C].
- phosphatidylethanolamine (1-16:1, 2-18:1) (s_3158) ⇌ phosphatidylethanolamine (1-16:1, 2-18:1) (s_3193) in the cytoplasm. phosphatidylethanolamine (1-16:1, 2-18:1) transport, Golgi membrane-ER membrane, encoded by DRS2 [YAL026C].
- phosphatidylethanolamine (1-18:0, 2-18:1) (s_3160) ⇌ phosphatidylethanolamine (1-18:0, 2-18:1) (s_3195) in the cytoplasm. phosphatidylethanolamine (1-18:0, 2-18:1) transport, Golgi membrane-ER membrane, encoded by DRS2 [YAL026C].
- phosphatidylethanolamine (1-18:1, 2-18:1) (s_3162) ⇌ phosphatidylethanolamine (1-18:1, 2-18:1) (s_3197) in the cytoplasm. phosphatidylethanolamine (1-18:1, 2-18:1) transport, Golgi membrane-ER membrane, encoded by DRS2 [YAL026C].